One subsystem of GCA_000024265.1 (dienerlab/2026_strain_course), a genome-scale metabolic model of an organism or community that the file does not name: 76 reactions and 10 genes.

1. Dodecanoyl-[acyl-carrier protein]:malonyl-CoA C-acyltransferase(decarboxylating, oxoacyl- and enoyl-reducing), EC 2.3.1.85, 2.3.1.86
   H+ + NADH + (2E)-Dodecenoyl-[acp] → NAD + Dodecanoyl-ACP  (cytosol)
   Genes: CP001726_1_1790 or CP001726_1_1815 or CP001726_1_1828 or CP001726_1_1850 or CP001726_1_1985 or CP001726_1_2874 or CP001726_1_3093

2. dodecanoyl-[acyl-carrier-protein]:malonyl-[acyl-carrier-protein] C-acyltransferase (decarboxylating), EC 2.3.1.85, 2.3.1.86
   H+ + Dodecanoyl-ACP + Malonyl-acyl-carrierprotein- → CO2 + 3-oxotetradecanoyl-acp + ACP  (cytosol)
   Genes: CP001726_1_1790 or CP001726_1_1815 or CP001726_1_1828 or CP001726_1_1850 or CP001726_1_1982 or CP001726_1_1983 or CP001726_1_2874 or CP001726_1_2883 or CP001726_1_3093

3. (3R)-3-Hydroxytetradecanoyl-[acyl-carrier-protein]:NADP+ oxidoreductase, EC 2.3.1.85, 2.3.1.86
   NADP + HMA ⇌ H+ + NADPH + 3-oxotetradecanoyl-acp  (cytosol)
   Genes: CP001726_1_1790 or CP001726_1_1815 or CP001726_1_1828 or CP001726_1_1850 or CP001726_1_1983 or CP001726_1_2874 or CP001726_1_3093

4. (3R)-3-Hydroxybutanoyl-[acyl-carrier-protein] hydro-lyase, EC 4.2.1.59
   (R)-3-Hydroxybutanoyl-[acyl-carrier protein] → H2O + But-2-enoyl-[acyl-carrier protein]  (cytosol)

5. Butyryl-[acyl-carrier protein]:malonyl-CoA C-acyltransferase(decarboxylating, oxoacyl- and enoyl-reducing), EC 2.3.1.85, 2.3.1.86
   H+ + NADH + But-2-enoyl-[acyl-carrier protein] → NAD + Butyryl-ACP  (cytosol)
   Genes: CP001726_1_1790 or CP001726_1_1815 or CP001726_1_1828 or CP001726_1_1850 or CP001726_1_1985 or CP001726_1_2874 or CP001726_1_3093

6. butyryl-[acyl-carrier protein]:malonyl-[acyl-carrier-protein] C-acyltransferase (decarboxylating), EC 2.3.1.85, 2.3.1.86
   H+ + Butyryl-ACP + Malonyl-acyl-carrierprotein- → CO2 + 3-Oxohexanoyl-[acp] + ACP  (cytosol)
   Genes: CP001726_1_1790 or CP001726_1_1815 or CP001726_1_1828 or CP001726_1_1850 or CP001726_1_1982 or CP001726_1_1983 or CP001726_1_2874 or CP001726_1_2883 or CP001726_1_3093

7. (3R)-3-Hydroxyhexanoyl-[acyl-carrier-protein]:NADP+ oxidoreductase, EC 2.3.1.85, 2.3.1.86
   NADP + D-3-Hydroxyhexanoyl-[acp] ⇌ H+ + NADPH + 3-Oxohexanoyl-[acp]  (cytosol)
   Genes: CP001726_1_1790 or CP001726_1_1815 or CP001726_1_1828 or CP001726_1_1850 or CP001726_1_1983 or CP001726_1_2874 or CP001726_1_3093

8. 3-hydroxyacyl-[acyl-carrier-protein] dehydratase (n-C4:0), EC 4.2.1.59
   (R)-3-Hydroxyacyl-[acyl-carrier protein] ⇌ H2O + But-2-enoyl-[acyl-carrier protein]  (cytosol)

9. (3R)-3-Hydroxybutanoyl-[acyl-carrier-protein] hydro-lyase, EC 2.3.1.85, 2.3.1.86
   D-3-Hydroxyhexanoyl-[acp] ⇌ H2O + (2E)-Hexenoyl-[acp]  (cytosol)
   Genes: CP001726_1_1790 or CP001726_1_1815 or CP001726_1_1828 or CP001726_1_1850 or CP001726_1_1983 or CP001726_1_2874 or CP001726_1_3093

10. Hexanoyl-[acyl-carrier protein]:malonyl-CoA C-acyltransferase(decarboxylating, oxoacyl- and enoyl-reducing), EC 2.3.1.85, 2.3.1.86
   H+ + NADH + (2E)-Hexenoyl-[acp] → NAD + Hexanoyl-ACP  (cytosol)
   Genes: CP001726_1_1790 or CP001726_1_1815 or CP001726_1_1828 or CP001726_1_1850 or CP001726_1_1985 or CP001726_1_2874 or CP001726_1_3093

11. hexanoyl-[acyl-carrier protein]:malonyl-[acyl-carrier-protein] C-acyltransferase (decarboxylating), EC 2.3.1.85, 2.3.1.86
   H+ + Hexanoyl-ACP + Malonyl-acyl-carrierprotein- → CO2 + 3-oxooctanoyl-acp + ACP  (cytosol)
   Genes: CP001726_1_1790 or CP001726_1_1815 or CP001726_1_1828 or CP001726_1_1850 or CP001726_1_1982 or CP001726_1_1983 or CP001726_1_2874 or CP001726_1_2883 or CP001726_1_3093

12. (3R)-3-Hydroxyoctanoyl-[acyl-carrier-protein]:NADP+ oxidoreductase, EC 2.3.1.85, 2.3.1.86
   NADP + (R)-3-Hydroxyoctanoyl-[acyl-carrier protein] ⇌ H+ + NADPH + 3-oxooctanoyl-acp  (cytosol)
   Genes: CP001726_1_1790 or CP001726_1_1815 or CP001726_1_1828 or CP001726_1_1850 or CP001726_1_1983 or CP001726_1_2874 or CP001726_1_3093

13. (3R)-3-Hydroxypalmitoyl-[acyl-carrier-protein] hydro-lyase, EC 2.3.1.85, 2.3.1.86
   R-3-hydroxypalmitoyl-acyl-carrierprotein- ⇌ H2O + (2E)-Hexadecenoyl-[acp]  (cytosol)
   Genes: CP001726_1_1790 or CP001726_1_1815 or CP001726_1_1828 or CP001726_1_1850 or CP001726_1_1983 or CP001726_1_2874 or CP001726_1_3093

14. Hexadecanoyl-[acyl-carrier protein]:malonyl-CoA C-acyltransferase(decarboxylating, oxoacyl- and enoyl-reducing), EC 2.3.1.85, 2.3.1.86
   H+ + NADH + (2E)-Hexadecenoyl-[acp] → NAD + hexadecanoyl-acp  (cytosol)
   Genes: CP001726_1_1790 or CP001726_1_1815 or CP001726_1_1828 or CP001726_1_1850 or CP001726_1_1985 or CP001726_1_2874 or CP001726_1_3093

15. trans hexadecenoyl-[acp] reductase, EC 1.3.1.9
   H+ + NADH + (2E)-Hexadecenoyl-[acp] → NAD + Palmitoyl-ACP  (cytosol)
   Genes: CP001726_1_1985

16. 3-oxoacyl-[acyl-carrier-protein] synthase (n-C18:0), EC 2.3.1.179, 2.3.1.41
   H+ + Malonyl-acyl-carrierprotein- + Palmitoyl-ACP → CO2 + ACP + 3-Oxooctadecanoyl-[acyl-carrier protein]  (cytosol)
   Genes: CP001726_1_1982

17. 3-oxoacyl-[acyl-carrier-protein] reductase (n-C18:0), EC 1.1.1.100
   H+ + NADPH + 3-Oxooctadecanoyl-[acyl-carrier protein] ⇌ NADP + R-3-Hydroxyoctadecanoyl-acyl-carrierprotein-  (cytosol)

18. 3-hydroxyacyl-[acyl-carrier-protein] dehydratase (n-C18:0), EC 4.2.1.59
   R-3-Hydroxyoctadecanoyl-acyl-carrierprotein- → H2O + trans-octadec-2-enoyl-[acyl-carrier protein]  (cytosol)

19. (3R)-3-Hydroxybutanoyl-[acyl-carrier-protein] hydro-lyase, EC 2.3.1.85, 2.3.1.86
   (R)-3-Hydroxyoctanoyl-[acyl-carrier protein] → H2O + (2E)-Octenoyl-[acp]  (cytosol)
   Genes: CP001726_1_1790 or CP001726_1_1815 or CP001726_1_1828 or CP001726_1_1850 or CP001726_1_1983 or CP001726_1_2874 or CP001726_1_3093

20. Octanoyl-[acyl-carrier protein]:malonyl-CoA C-acyltransferase(decarboxylating, oxoacyl- and enoyl-reducing), EC 2.3.1.85, 2.3.1.86
   H+ + NADH + (2E)-Octenoyl-[acp] → NAD + Octanoyl-ACP  (cytosol)
   Genes: CP001726_1_1790 or CP001726_1_1815 or CP001726_1_1828 or CP001726_1_1850 or CP001726_1_1985 or CP001726_1_2874 or CP001726_1_3093

21. Octanoyl-[acyl-carrier protein]:malonyl-[acyl-carrier-protein] C-acyltransferase (decarboxylating), EC 2.3.1.85, 2.3.1.86
   H+ + Octanoyl-ACP + Malonyl-acyl-carrierprotein- → CO2 + 3-oxodecanoyl-acp + ACP  (cytosol)
   Genes: CP001726_1_1790 or CP001726_1_1815 or CP001726_1_1828 or CP001726_1_1850 or CP001726_1_1982 or CP001726_1_1983 or CP001726_1_2874 or CP001726_1_2883 or CP001726_1_3093

22. (3R)-3-Hydroxydecanoyl-[acyl-carrier-protein]:NADP+ oxidoreductase, EC 2.3.1.85, 2.3.1.86
   H+ + NADPH + 3-oxodecanoyl-acp → NADP + (R)-3-Hydroxydecanoyl-[acyl-carrier protein]  (cytosol)
   Genes: CP001726_1_1790 or CP001726_1_1815 or CP001726_1_1828 or CP001726_1_1850 or CP001726_1_1983 or CP001726_1_2874 or CP001726_1_3093

23. (3R)-3-Hydroxybutanoyl-[acyl-carrier-protein] hydro-lyase, EC 2.3.1.85, 2.3.1.86
   (R)-3-Hydroxydecanoyl-[acyl-carrier protein] ⇌ H2O + (2E)-Decenoyl-[acp]  (cytosol)
   Genes: CP001726_1_1790 or CP001726_1_1815 or CP001726_1_1828 or CP001726_1_1850 or CP001726_1_1983 or CP001726_1_2874 or CP001726_1_3093

24. Decanoyl-[acyl-carrier protein]:malonyl-CoA C-acyltransferase(decarboxylating, oxoacyl- and enoyl-reducing), EC 2.3.1.85, 2.3.1.86
   H+ + NADH + (2E)-Decenoyl-[acp] → NAD + Decanoyl-ACP  (cytosol)
   Genes: CP001726_1_1790 or CP001726_1_1815 or CP001726_1_1828 or CP001726_1_1850 or CP001726_1_1985 or CP001726_1_2874 or CP001726_1_3093

25. Decanoyl-[acyl-carrier protein]:malonyl-[acyl-carrier-protein] C-acyltransferase (decarboxylating), EC 2.3.1.85, 2.3.1.86
   H+ + Decanoyl-ACP + Malonyl-acyl-carrierprotein- → CO2 + 3-oxododecanoyl-acp + ACP  (cytosol)
   Genes: CP001726_1_1790 or CP001726_1_1815 or CP001726_1_1828 or CP001726_1_1850 or CP001726_1_1982 or CP001726_1_1983 or CP001726_1_2874 or CP001726_1_2883 or CP001726_1_3093

26. (3R)-3-Hydroxydodecanoyl-[acyl-carrier-protein]:NADP+ oxidoreductase, EC 2.3.1.85, 2.3.1.86
   NADP + D-3-Hydroxydodecanoyl-[acp] ⇌ H+ + NADPH + 3-oxododecanoyl-acp  (cytosol)
   Genes: CP001726_1_1790 or CP001726_1_1815 or CP001726_1_1828 or CP001726_1_1850 or CP001726_1_1983 or CP001726_1_2874 or CP001726_1_3093

27. (3R)-3-Hydroxypalmitoyl-[acyl-carrier-protein] hydro-lyase, EC 2.3.1.85, 2.3.1.86
   HMA ⇌ H2O + (2E)-Tetradecenoyl-[acp]  (cytosol)
   Genes: CP001726_1_1790 or CP001726_1_1815 or CP001726_1_1828 or CP001726_1_1850 or CP001726_1_1983 or CP001726_1_2874 or CP001726_1_3093

28. Tetradecanoyl-[acyl-carrier protein]:malonyl-CoA C-acyltransferase(decarboxylating, oxoacyl- and enoyl-reducing), EC 2.3.1.85, 2.3.1.86
   H+ + NADH + (2E)-Tetradecenoyl-[acp] → NAD + Myristoyl-ACP  (cytosol)
   Genes: CP001726_1_1790 or CP001726_1_1815 or CP001726_1_1828 or CP001726_1_1850 or CP001726_1_1985 or CP001726_1_2874 or CP001726_1_3093

29. Tetradecanoyl-[acyl-carrier protein]:malonyl-[acyl-carrier-protein] C-acyltransferase (decarboxylating), EC 2.3.1.85, 2.3.1.86
   H+ + Myristoyl-ACP + Malonyl-acyl-carrierprotein- → CO2 + 3-oxohexadecanoyl-acp + ACP  (cytosol)
   Genes: CP001726_1_1790 or CP001726_1_1815 or CP001726_1_1828 or CP001726_1_1850 or CP001726_1_1982 or CP001726_1_1983 or CP001726_1_2874 or CP001726_1_2883 or CP001726_1_3093

30. (3R)-3-Hydroxypalmitoyl-[acyl-carrier-protein]:NADP+ oxidoreductase, EC 2.3.1.85, 2.3.1.86
   NADP + R-3-hydroxypalmitoyl-acyl-carrierprotein- ⇌ H+ + NADPH + 3-oxohexadecanoyl-acp  (cytosol)
   Genes: CP001726_1_1790 or CP001726_1_1815 or CP001726_1_1828 or CP001726_1_1850 or CP001726_1_1983 or CP001726_1_2874 or CP001726_1_3093

31. (3R)-3-Hydroxybutanoyl-[acyl-carrier protein]:NADP+ oxidoreductase, EC 2.3.1.85, 2.3.1.86
   NADP + (R)-3-Hydroxybutanoyl-[acyl-carrier protein] ⇌ H+ + NADPH + Acetoacetyl-ACP  (cytosol)
   Genes: CP001726_1_1790 or CP001726_1_1815 or CP001726_1_1828 or CP001726_1_1850 or CP001726_1_1983 or CP001726_1_2874 or CP001726_1_3093

32. 4-methyl-3-oxo-hexanoyl-ACP:NADP+ oxidoreductase, EC 1.1.1.100
   H+ + NADPH + 4-methyl-3-oxo-hexanoyl-ACP ⇌ NADP + 4-methyl-3-hydroxy-hexanoyl-ACP  (cytosol)

33. 6-methyl-3-oxo-octanoyl-ACP:NADP+ oxidoreductase, EC 1.1.1.100
   H+ + NADPH + 6-methyl-3-oxo-octanoyl-ACP ⇌ NADP + 6-methyl-3-hydroxy-octanoyl-ACP  (cytosol)

34. 8-methyl-3-oxo-decanoyl-ACP:NADP+ oxidoreductase, EC 1.1.1.100
   H+ + NADPH + 8-methyl-3-oxo-decanoyl-ACP ⇌ NADP + 8-methyl-3-hydroxy-decanoyl-ACP  (cytosol)

35. 10-methyl-3-oxo-dodecanoyl-ACP:NADP+ oxidoreductase, EC 1.1.1.100
   H+ + NADPH + 10-methyl-3-oxo-dodecanoyl-ACP ⇌ NADP + 10-methyl-3-hydroxy-dodecanoyl-ACP  (cytosol)

36. 12-methyl-3-oxo-tetra-decanoyl-ACP:NADP+ oxidoreductase, EC 1.1.1.100
   H+ + NADPH + 12-methyl-3-oxo-tetra-decanoyl-ACP ⇌ NADP + 12-methyl-3-hydroxy-tetra-decanoyl-ACP  (cytosol)

37. 14-methyl-3-oxo-hexa-decanoyl-ACP:NADP+ oxidoreductase, EC 1.1.1.100
   H+ + NADPH + 14-methyl-3-oxo-hexa-decanoyl-ACP ⇌ NADP + 14-methyl-3-hydroxy-hexa-decanoyl-ACP  (cytosol)

38. 5-methyl-3-oxo-hexanoyl-ACP:NADP+ oxidoreductase, EC 1.1.1.100
   H+ + NADPH + 5-methyl-3-oxo-hexanoyl-ACP ⇌ NADP + 5-methyl-3-hydroxy-hexanoyl-ACP  (cytosol)

39. 7-methyl-3-oxo-octanoyl-ACP:NADP+ oxidoreductase, EC 1.1.1.100
   H+ + NADPH + 7-methyl-3-oxo-octanoyl-ACP ⇌ NADP + 7-methyl-3-hydroxy-octanoyl-ACP  (cytosol)

40. 9-methyl-3-oxo-decanoyl-ACP:NADP+ oxidoreductase, EC 1.1.1.100
   H+ + NADPH + 9-methyl-3-oxo-decanoyl-ACP ⇌ NADP + 9-methyl-3-hydroxy-decanoyl-ACP  (cytosol)

41. 11-methyl-3-oxo-dodecanoyl-ACP:NADP+ oxidoreductase, EC 1.1.1.100
   H+ + NADPH + 11-methyl-3-oxo-dodecanoyl-ACP ⇌ NADP + 11-methyl-3-hydroxy-dodecanoyl-ACP  (cytosol)

42. 13-methyl-3-oxo-tetra-decanoyl-ACP:NADP+ oxidoreductase, EC 1.1.1.100
   H+ + NADPH + 13-methyl-3-oxo-tetra-decanoyl-ACP ⇌ NADP + 13-methyl-3-hydroxy-tetra-decanoyl-ACP  (cytosol)

43. 15-methyl-3-oxo-hexa-decanoyl-ACP:NADP+ oxidoreductase, EC 1.1.1.100
   H+ + NADPH + 15-methyl-3-oxo-hexa-decanoyl-ACP ⇌ NADP + 15-methyl-3-hydroxy-hexa-decanoyl-ACP  (cytosol)

44. 4-methyl-3-oxo-pentanoyl-ACP:NADP+ oxidoreductase, EC 1.1.1.100
   H+ + NADPH + 4-methyl-3-oxo-pentanoyl-ACP ⇌ NADP + 4-methyl-3-hydroxy-pentanoyl-ACP  (cytosol)

45. 6-methyl-3-oxo-heptanoyl-ACP:NADP+ oxidoreductase, EC 1.1.1.100
   H+ + NADPH + 6-methyl-3-oxo-heptanoyl-ACP ⇌ NADP + 6-methyl-3-hydroxy-heptanoyl-ACP  (cytosol)

46. 8-methyl-3-oxo-nonanoyl-ACP:NADP+ oxidoreductase, EC 1.1.1.100
   H+ + NADPH + 8-methyl-3-oxo-nonanoyl-ACP ⇌ NADP + 8-methyl-3-hydroxy-nonanoyl-ACP  (cytosol)

47. 10-methyl-3-oxo-undecanoyl-ACP:NADP+ oxidoreductase, EC 1.1.1.100
   H+ + NADPH + 10-methyl-3-oxo-undecanoyl-ACP ⇌ NADP + 10-methyl-3-hydroxy-undecanoyl-ACP  (cytosol)

48. 12-methyl-3-oxo-tridecanoyl-ACP:NADP+ oxidoreductase, EC 1.1.1.100
   H+ + NADPH + 12-methyl-3-oxo-tridecanoyl-ACP ⇌ NADP + 12-methyl-3-hydroxy-tridecanoyl-ACP  (cytosol)

49. 14-methyl-3-oxo-pentadecanoyl-ACP:NADP+ oxidoreductase, EC 1.1.1.100
   H+ + NADPH + 14-methyl-3-oxo-pentadecanoyl-ACP ⇌ NADP + 14-methyl-3-hydroxy-pentadecanoyl-ACP  (cytosol)

50. 3-Hydroxyoctodecanoyl-ACP:NADP+ oxidoreductase, EC 1.1.1.100
   H+ + NADPH + 3-Oxooctodecanoyl-ACP ⇌ NADP + 3-Hydroxyoctodecanoyl-ACP  (cytosol)

51. acyl-[acyl-carrier-protein]:NAD+ oxidoreductase, EC 1.3.1.9
   H+ + NADH + trans-2,3-Dehydroacyl-[acyl-carrier protein] → NAD + Acyl-[acyl-carrier protein]  (cytosol)
   Genes: CP001726_1_1985

52. (3R)-3-Hydroxypalmitoyl-[acyl-carrier protein] hydro-lyase, EC 4.2.1.59
   R-3-hydroxypalmitoyl-acyl-carrierprotein- ⇌ H2O + 2-Hexadecenoyl-[acyl-carrier protein]  (cytosol)

53. rxn07579, EC 1.3.1.9
   H+ + NADH + (2E)-Octadecenoyl-[acp] → NAD + Stearoyl-[acyl-carrier protein]  (cytosol)
   Genes: CP001726_1_1985

54. 3-oxoacyl-[acyl-carrier-protein] synthase (n-C12:1), EC 2.3.1.179, 2.3.1.41
   H+ + Malonyl-acyl-carrierprotein- + cis-dec-3-enoyl-[acyl-carrier protein] → CO2 + ACP + 3-oxo-cis-dodec-5-enoyl-[acyl-carrier protein]  (cytosol)
   Genes: CP001726_1_1982

55. 3-oxoacyl-[acyl-carrier-protein] reductase (n-C12:1), EC 1.1.1.100
   H+ + NADPH + 3-oxo-cis-dodec-5-enoyl-[acyl-carrier protein] ⇌ NADP + (R)-3-hydroxy-cis-dodec-5-enoyl-[acyl-carrier protein]  (cytosol)

56. 3-hydroxyacyl-[acyl-carrier-protein] dehydratase (n-C12:1), EC 4.2.1.59
   (R)-3-hydroxy-cis-dodec-5-enoyl-[acyl-carrier protein] → H2O + trans-3-cis-5-dodecenoyl-[acyl-carrier protein]  (cytosol)

57. enoyl-[acyl-carrier-protein] reductase (NADH) (n-C12:1), EC 1.3.1.9
   H+ + NADH + trans-3-cis-5-dodecenoyl-[acyl-carrier protein] ⇌ NAD + cis-dodec-5-enoyl-[acyl-carrier protein]  (cytosol)
   Genes: CP001726_1_1985

58. 3-oxoacyl-[acyl-carrier-protein] synthase (n-C14:1), EC 2.3.1.179, 2.3.1.41
   H+ + Malonyl-acyl-carrierprotein- + cis-dodec-5-enoyl-[acyl-carrier protein] → CO2 + ACP + 3-oxo-cis-myristol-7-eoyl-[acyl-carrier protein]  (cytosol)
   Genes: CP001726_1_1982

59. 3-oxoacyl-[acyl-carrier-protein] reductase (n-C14:1), EC 1.1.1.100
   H+ + NADPH + 3-oxo-cis-myristol-7-eoyl-[acyl-carrier protein] ⇌ NADP + (R)-3-hydroxy-cis-myristol-7-eoyl-[acyl-carrier protein]  (cytosol)

60. 3-hydroxyacyl-[acyl-carrier-protein] dehydratase (n-C14:1), EC 4.2.1.59
   (R)-3-hydroxy-cis-myristol-7-eoyl-[acyl-carrier protein] → H2O + trans-3-cis-7-myristoleoyl-[acyl-carrier protein]  (cytosol)

61. enoyl-[acyl-carrier-protein] reductase (NADH) (n-C14:1), EC 1.3.1.9
   H+ + NADH + trans-3-cis-7-myristoleoyl-[acyl-carrier protein] ⇌ NAD + Tetradecenoyl-ACP  (cytosol)
   Genes: CP001726_1_1985

62. 3-oxoacyl-[acyl-carrier-protein] synthase (n-C16:1), EC 2.3.1.179, 2.3.1.41
   H+ + Malonyl-acyl-carrierprotein- + Tetradecenoyl-ACP → CO2 + ACP + 3-oxo-cis-palm-9-eoyl-[acyl-carrier protein]  (cytosol)
   Genes: CP001726_1_1982

63. 3-oxoacyl-[acyl-carrier-protein] reductase (n-C16:1), EC 1.1.1.100
   H+ + NADPH + 3-oxo-cis-palm-9-eoyl-[acyl-carrier protein] ⇌ NADP + (R)-3-hydroxy-cis-palm-9-eoyl-[acyl-carrier protein]  (cytosol)

64. 3-hydroxyacyl-[acyl-carrier-protein] dehydratase (n-C16:1), EC 4.2.1.59
   (R)-3-hydroxy-cis-palm-9-eoyl-[acyl-carrier protein] → H2O + trans-3-cis-9-palmitoleoyl-[acyl-carrier protein]  (cytosol)

65. enoyl-[acyl-carrier-protein] reductase (NADH) (n-C16:1), EC 1.3.1.9
   H+ + NADH + trans-3-cis-9-palmitoleoyl-[acyl-carrier protein] ⇌ NAD + Hexadecenoyl-ACP  (cytosol)
   Genes: CP001726_1_1985

66. 3-oxoacyl-[acyl-carrier-protein] synthase (n-C18:1), EC 2.3.1.179, 2.3.1.41
   H+ + Malonyl-acyl-carrierprotein- + Hexadecenoyl-ACP → CO2 + ACP + 3-oxo-cis-vacc-11-enoyl-[acyl-carrier protein]  (cytosol)
   Genes: CP001726_1_1982

67. 3-oxoacyl-[acyl-carrier-protein] reductase (n-C18:1), EC 1.1.1.100
   H+ + NADPH + 3-oxo-cis-vacc-11-enoyl-[acyl-carrier protein] ⇌ NADP + (R)-3-hydroxy-cis-vacc-11-enoyl-[acyl-carrier protein]  (cytosol)

68. 3-hydroxyacyl-[acyl-carrier-protein] dehydratase (n-C18:1), EC 4.2.1.59
   (R)-3-hydroxy-cis-vacc-11-enoyl-[acyl-carrier protein] → H2O + trans-3-cis-11-vacceoyl-[acyl-carrier protein]  (cytosol)

69. enoyl-[acyl-carrier-protein] reductase (NADH) (n-C18:1), EC 1.3.1.9
   H+ + NADH + trans-3-cis-11-vacceoyl-[acyl-carrier protein] ⇌ NAD + Octadecenoyl-ACP  (cytosol)
   Genes: CP001726_1_1985

70. b-ketoacyl synthetase (Iso-C14:0), EC 2.3.1.179, 2.3.1.41
   12 H+ + 8 NADPH + 4 Malonyl-acyl-carrierprotein- + Iso-C6:0 ACP → 4 H2O + 4 CO2 + 8 NADP + 4 ACP + Iso-C14:0 ACP  (cytosol)
   Genes: CP001726_1_1982

71. b-ketoacyl synthetase (Iso-C15:0), EC 2.3.1.179, 2.3.1.41
   12 H+ + 8 NADPH + 4 Malonyl-acyl-carrierprotein- + Iso-C7:0 ACP → 4 H2O + 4 CO2 + 8 NADP + 4 ACP + iso-C15:0 ACP  (cytosol)
   Genes: CP001726_1_1982

72. b-ketoacyl synthetase (C15:0), EC 2.3.1.179, 2.3.1.41
   15 H+ + 10 NADPH + 5 Malonyl-acyl-carrierprotein- + Fatty Acid (n-C5:0 ACP) → 5 H2O + 5 CO2 + 10 NADP + 5 ACP + pentadecanoyl-ACP (n-C15:0ACP)  (cytosol)
   Genes: CP001726_1_1982

73. b-ketoacyl synthetase (Iso-C16:0), EC 2.3.1.179, 2.3.1.41
   15 H+ + 10 NADPH + 5 Malonyl-acyl-carrierprotein- + Iso-C6:0 ACP → 5 H2O + 5 CO2 + 10 NADP + 5 ACP + Iso-C16:0 ACP  (cytosol)
   Genes: CP001726_1_1982

74. b-ketoacyl synthetase (C17:0), EC 2.3.1.179, 2.3.1.41
   18 H+ + 12 NADPH + 6 Malonyl-acyl-carrierprotein- + Fatty Acid (n-C5:0 ACP) → 6 H2O + 6 CO2 + 12 NADP + 6 ACP + heptadecanoyl-ACP (n-C17:0ACP)  (cytosol)
   Genes: CP001726_1_1982

75. MALONYL-ACPDECARBOX-RXN, EC 2.3.1.179, 2.3.1.41
   H+ + Malonyl-acyl-carrierprotein- → CO2 + Acetyl-ACP  (cytosol)
   Genes: CP001726_1_1982

76. Acyl-[acyl-carrier-protein]:malonyl-[acyl-carrier-protein] C-acyltransferase (decarboxylating), EC 2.3.1.85, 2.3.1.86
   H+ + Malonyl-acyl-carrierprotein- + Acetyl-ACP → CO2 + Acetoacetyl-ACP + ACP  (cytosol)
   Genes: CP001726_1_1790 or CP001726_1_1815 or CP001726_1_1828 or CP001726_1_1850 or CP001726_1_1982 or CP001726_1_1983 or CP001726_1_2874 or CP001726_1_2883 or CP001726_1_3093

Subsystem: 8-amino-7-oxononanoate biosynthesis I